One subsystem of The Consensus Genome-Scale Metabolic Model of Yeast (hongzhonglu/digital_cell_course), a genome-scale metabolic model of Saccharomyces cerevisiae S288C: 31 reactions and 18 genes.

1. acyl-CoA:sterol acyltransferase (oleoyl-CoA:ergosterol), ER membrane, EC 2.3.1.26
   oleoyl-CoA + ergosterol → CoA + ergosteryl oleate  (endoplasmic reticulum membrane)
   Genes: ARE1 or ARE2
   Evidence: PMID 10672016
   Note: rxnDirection curated (PR #227)

2. C-s24 sterol reductase, EC 1.3.1.71
   ergosta-5,7,22,24(28)-tetraen-3beta-ol + H+ + NADPH → ergosterol + NADP(+)  (endoplasmic reticulum)
   Genes: ERG4

3. lanosterol synthase, EC 5.4.99.7
   (S)-2,3-epoxysqualene → lanosterol  (cytoplasm)
   Genes: ERG7

4. cytochrome P450 lanosterol 14-alpha-demethylase (NADP), EC 1.14.13.70, 1.6.2.4
   2 H+ + lanosterol + 3 NADPH + 3 oxygen → 4,4-dimethyl-5alpha-cholesta-8,14,24-trien-3beta-ol + formate + 4 H2O + 3 NADP(+)  (cytoplasm)
   Genes: ERG11 and NCP1
   Evidence: PMID 10622712

5. C-14 sterol reductase, EC 1.3.1.70
   4,4-dimethyl-5alpha-cholesta-8,14,24-trien-3beta-ol + H+ + NADPH → 14-demethyllanosterol + NADP(+)  (cytoplasm)
   Genes: ERG24

6. C-4 sterol methyl oxidase (4,4-dimethylzymosterol), EC 1.14.13.72
   14-demethyllanosterol [cytoplasm] + 5 H+ [cytoplasm] + 3 oxygen [cytoplasm] + 6 Ferrocytochrome b5 [endoplasmic reticulum membrane] → 4beta-methylzymosterol-4alpha-carboxylic acid [cytoplasm] + 4 H2O [cytoplasm] + 6 Ferricytochrome b5 [endoplasmic reticulum membrane]
   Genes: ERG25
   Note: model.S(601,217) curated (PR #222)

7. C-3 sterol dehydrogenase (4-methylzymosterol), EC 1.1.1.170
   4beta-methylzymosterol-4alpha-carboxylic acid + NAD → 3-dehydro-4-methylzymosterol + CO2 + NADH  (cytoplasm)
   Genes: ERG26
   Note: model.S(601,211) curated (PR #222)

8. C-3 sterol keto reductase (4-methylzymosterol), EC 1.1.1.270
   3-dehydro-4-methylzymosterol + H+ + NADPH → 4alpha-methylzymosterol + NADP(+)  (cytoplasm)
   Genes: ERG27

9. C-4 methyl sterol oxidase, EC 1.14.13.72
   4alpha-methylzymosterol + H+ + NADPH + oxygen → H2O + NADP(+) + zymosterol intermediate 1a  (cytoplasm)
   Genes: ERG25

10. C-3 sterol dehydrogenase, EC 1.1.1.170
   NADP(+) + zymosterol intermediate 1c → CO2 + NADPH + zymosterol intermediate 2  (cytoplasm)
   Genes: ERG26
   Evidence: PMID 22194828
   Note: model.S(601,210) curated (PR #222)

11. C-3 sterol keto reductase (zymosterol), EC 1.1.1.270
   H+ + NADPH + zymosterol intermediate 2 → NADP(+) + zymosterol  (cytoplasm)
   Genes: ERG27

12. S-adenosyl-methionine delta-24-sterol-c-methyltransferase, EC 2.1.1.41
   S-adenosyl-L-methionine + zymosterol → fecosterol + H+ + S-adenosyl-L-homocysteine  (cytoplasm)
   Genes: ERG6

13. C-8 sterol isomerase, EC 5.-.-.-
   fecosterol → episterol  (cytoplasm)
   Genes: ERG2

14. C-5 sterol desaturase, EC 1.14.19.20
   episterol + H+ + NADPH + oxygen → ergosta-5,7,24(28)-trien-3beta-ol + 2 H2O + NADP(+)  (cytoplasm)
   Genes: ERG3

15. C-22 sterol desaturase (NADP), EC 1.14.19.41
   ergosta-5,7,24(28)-trien-3beta-ol + H+ + NADPH + oxygen → ergosta-5,7,22,24(28)-tetraen-3beta-ol + 2 H2O + NADP(+)  (cytoplasm)
   Genes: ERG5

16. cholestenol delta-isomerase, lumped reaction
   oxygen + S-adenosyl-L-methionine + zymosterol → ergosta-5,7,22,24(28)-tetraen-3beta-ol + H+ + 2 H2O + S-adenosyl-L-homocysteine  (cytoplasm)

17. C-4 methyl sterol oxidase, EC 1.14.13.72
   H+ + NADPH + oxygen + zymosterol intermediate 1a → 2 H2O + NADP(+) + zymosterol intermediate 1b  (cytoplasm)
   Genes: ERG25

18. C-4 methyl sterol oxidase, EC 1.14.13.72
   NADPH + oxygen + zymosterol intermediate 1b → H2O + NADP(+) + zymosterol intermediate 1c  (cytoplasm)
   Genes: ERG25
   Evidence: PMID 22194828
   Note: model.S(601,216) curated (PR #222)

19. squalene epoxidase (NAD), EC 1.14.14.17
   H+ + NADH + oxygen + squalene → (S)-2,3-epoxysqualene + H2O + NAD  (endoplasmic reticulum)
   Genes: ERG1
   Evidence: PMID 10622712

20. squalene epoxidase (NADP), EC 1.14.14.17
   H+ + NADPH + oxygen + squalene → (S)-2,3-epoxysqualene + H2O + NADP(+)  (endoplasmic reticulum)
   Genes: ERG1
   Evidence: PMID 10622712

21. squalene synthase, EC 2.5.1.21
   2 farnesyl diphosphate + H+ + NADPH → 2 diphosphate + NADP(+) + squalene  (cytoplasm)
   Genes: ERG9

22. ergosteryl ester hydrolase (16:1), lipid particle, EC 3.1.1.13
   ergosteryl palmitoleate + H2O → ergosterol + H+ + palmitoleate  (lipid particle)
   Genes: TGL1 or YEH1
   Evidence: PMID 16835446, 14640980

23. ergosteryl ester hydrolase (18:1), lipid particle, EC 3.1.1.13
   H2O + ergosteryl oleate → ergosterol + H+ + oleate  (lipid particle)
   Genes: TGL1 or YEH1
   Evidence: PMID 16835446, 14640980

24. episteryl ester hydrolase (16:1), lipid particle, EC 3.1.1.13
   H2O + episteryl palmitoleate → H+ + palmitoleate + episterol  (lipid particle)
   Genes: YEH1
   Evidence: PMID 16835446

25. episteryl ester hydrolase (18:1), lipid particle, EC 3.1.1.13
   H2O + episteryl oleate → H+ + oleate + episterol  (lipid particle)
   Genes: YEH1
   Evidence: PMID 16835446

26. fecosteryl ester hydrolase (16:1), lipid particle, EC 3.1.1.13
   H2O + fecosteryl palmitoleate → fecosterol + H+ + palmitoleate  (lipid particle)
   Genes: YEH1
   Evidence: PMID 16835446

27. fecosteryl ester hydrolase (18:1), lipid particle, EC 3.1.1.13
   H2O + fecosteryl oleate → fecosterol + H+ + oleate  (lipid particle)
   Genes: YEH1
   Evidence: PMID 16835446

28. lanosteryl ester hydrolase (16:1), lipid particle, EC 3.1.1.13
   H2O + lanosteryl palmitoleate → H+ + palmitoleate + lanosterol  (lipid particle)
   Genes: YEH1
   Evidence: PMID 16835446

29. lanosteryl ester hydrolase (18:1), lipid particle, EC 3.1.1.13
   H2O + lanosteryl oleate → H+ + oleate + lanosterol  (lipid particle)
   Genes: YEH1
   Evidence: PMID 16835446

30. zymosteryl ester hydrolase (16:1), lipid particle, EC 3.1.1.13
   H2O + zymosteryl palmitoleate → H+ + zymosterol + palmitoleate  (lipid particle)
   Genes: YEH1
   Evidence: PMID 16835446

31. zymosteryl ester hydrolase (18:1), lipid particle, EC 3.1.1.13
   H2O + zymosteryl oleate → H+ + zymosterol + oleate  (lipid particle)
   Genes: YEH1
   Evidence: PMID 16835446

Subsystem: Steroid biosynthesis